# Cardiolipin Biosynthesis CL(i-12:0/18:2(9Z,11Z)/19:0/i-22:0) (SMP0242094)

Organism: Homo sapiens
Category: Metabolite Pathway / Metabolic

## Description
Cardiolipin (CL) is an important component of the inner mitochondrial membrane where it constitutes about 20% of the total lipid composition. It is essential for the optimal function of numerous enzymes that are involved in mitochondrial energy metabolism (Wikipedia). Cardiolipin biosynthesis occurs mainly in the mitochondria, but there also exists an alternative synthesis route for CDP-diacylglycerol that takes place in the endoplasmic reticulum. This second route may supplement this pathway. All membrane-localized enzymes are coloured dark green in the image. First, dihydroxyacetone phosphate (or glycerone phosphate) from glycolysis is used by the cytosolic enzyme glycerol-3-phosphate dehydrogenase [NAD(+)] to synthesize sn-glycerol 3-phosphate. Second, the mitochondrial outer membrane enzyme glycerol-3-phosphate acyltransferase esterifies an acyl-group to the sn-1 position of sn-glycerol 3-phosphate to form 1-acyl-sn-glycerol 3-phosphate (lysophosphatidic acid or LPA). Third, the enzyme 1-acyl-sn-glycerol-3-phosphate acyltransferase converts LPA into phosphatidic acid (PA or 1,2-diacyl-sn-glycerol 3-phosphate) by esterifying an acyl-group to the sn-2 position of the glycerol backbone. PA is then transferred to the inner mitochondrial membrane to continue cardiolipin synthesis. Fourth, magnesium-dependent phosphatidate cytidylyltransferase catalyzes the conversion of PA into CDP-diacylglycerol. Fifth, CDP-diacylglycerol--glycerol-3-phosphate 3-phosphatidyltransferase synthesizes phosphatidylglycerophosphate (PGP). Sixth, phosphatidylglycerophosphatase and protein-tyrosine phosphatase dephosphorylates PGP to form phosphatidylglycerol (PG). Last, cardiolipin synthase catalyzes the synthesis of cardiolipin by transferring a phosphatidyl group from a second CDP-diacylglycerol to PG. It requires a divalent metal cation cofactor.

## Proteins
Glycerol-3-phosphate dehydrogenase [NAD(+)], cytoplasmic (GPD1, P21695); 1-Acyl-sn-glycerol-3-phosphate acyltransferase epsilon (AGPAT5, Q9NUQ2); Phosphatidate cytidylyltransferase 2 (CDS2, O95674); CDP-diacylglycerol--glycerol-3-phosphate 3-phosphatidyltransferase, mitochondrial (PGS1, Q32NB8); Phosphatidylglycerophosphatase and protein-tyrosine phosphatase 1 (PTPMT1, Q8WUK0); Cardiolipin synthase (CRLS1, Q9UJA2); Glycerol-3-phosphate acyltransferase

## Genes in the diagram
GPAM

## Metabolites
(9Z,11Z)-Octadecadienoyl-CoA; CDP-DG(i-12:0/18:2(9Z,11Z)); Coenzyme A; Cytidine monophosphate; Cytidine triphosphate; Dihydroxyacetone phosphate; Glycerol 3-phosphate; Hydrogen Ion; Isododecanoyl-CoA; LysoPA(i-12:0/0:0); NAD; NADH; PA(i-12:0/18:2(9Z,11Z)); PG(16:0/16:0); PGP(i-12:0/18:2(9Z,11Z)); Phosphate; Pyrophosphate; Water

## Reactions among these elements
1. Dihydroxyacetone phosphate + NADH => Glycerol 3-phosphate + NAD; catalyst: Glycerol-3-phosphate dehydrogenase [NAD(+)], cytoplasmic (GPD1)
2. Isododecanoyl-CoA + Glycerol 3-phosphate => Coenzyme A + LysoPA(i-12:0/0:0); catalyst: Glycerol-3-phosphate acyltransferase (GPAM)
3. LysoPA(i-12:0/0:0) + (9Z,11Z)-Octadecadienoyl-CoA => PA(i-12:0/18:2(9Z,11Z)) + Coenzyme A; catalyst: 1-Acyl-sn-glycerol-3-phosphate acyltransferase epsilon (AGPAT5)
4. Cytidine triphosphate + PA(i-12:0/18:2(9Z,11Z)) => Pyrophosphate + CDP-DG(i-12:0/18:2(9Z,11Z)); catalyst: Phosphatidate cytidylyltransferase 2 (CDS2)
5. CDP-DG(i-12:0/18:2(9Z,11Z)) + Glycerol 3-phosphate => PGP(i-12:0/18:2(9Z,11Z)) + Cytidine monophosphate; catalyst: CDP-diacylglycerol--glycerol-3-phosphate 3-phosphatidyltransferase, mitochondrial (PGS1)

## References
PMID 16678169, PMID 21173190, PMID 22409430, PMID 16460752, PMID 24549054, PMID 7772607, PMID 14702039, PMID 17974005